Glycine and Serine Metabolism in Clostridium senegalense JC122 type strain JC122
Subsystem of EMBL GEMs Clostridium senegalense JC122 type strain JC122, a genome-scale metabolic model of Clostridium senegalense JC122 type strain JC122. It holds 12 reactions and 11 genes.
The model file names no subsystems; reactions are grouped by the subsystem or pathway that their identifiers have in BiGG, VMH, KEGG or MetaCyc, so a group may be only a fragment of its pathway.

1. Alanine glyoxylate aminotransferase  irreversible (AGTi), EC 2.6.1.44
   L-Alanine + Glyoxylate <-> Glycine + Pyruvate  (cytosol)

2. Glycine hydroxymethyltransferase, reversible (GHMT2r), EC 2.1.2.1
   L-Serine + 5,6,7,8-Tetrahydrofolate <-> Glycine + H2O + 5,10-Methylenetetrahydrofolate  (cytosol)
   Genes: WP_010292934.1

3. Glycine C-acetyltransferase (GLYAT), EC 2.3.1.37
   Acetyl-CoA + Glycine <-> L-2-Amino-3-oxobutanoate + Coenzyme A  (cytosol)
   Genes: WP_010293737.1

4. D-serine dehydrogenase (DSERDHr)
   Nicotinamide adenine dinucleotide phosphate + D-Serine <-> 2-Aminomalonate semialdehyde + H+ + Nicotinamide adenine dinucleotide phosphate - reduced  (cytosol)
   Genes: WP_010296271.1

5. L-serine dehydrogenase (LSERDHr), EC 1.1.1.276
   Nicotinamide adenine dinucleotide phosphate + L-Serine <-> 2-Aminomalonate semialdehyde + H+ + Nicotinamide adenine dinucleotide phosphate - reduced  (cytosol)
   Genes: WP_010296271.1

6. Phosphoglycerate dehydrogenase (PGCD), EC 1.1.1.95
   3-Phospho-D-glycerate + Nicotinamide adenine dinucleotide -> 3-Phosphohydroxypyruvate + H+ + Nicotinamide adenine dinucleotide - reduced  (cytosol)
   Genes: WP_010299674.1

7. Phosphoserine transaminase (PSERT), EC 2.6.1.52
   3-Phosphohydroxypyruvate + L-Glutamate -> 2-Oxoglutarate + O-Phospho-L-serine  (cytosol)
   Genes: WP_010299675.1

8. Phosphoserine phosphatase (L-serine) (PSP_L), EC 3.1.3.3
   H2O + O-Phospho-L-serine -> Phosphate + L-Serine  (cytosol)
   Genes: WP_010292466.1

9. L-serine deaminase (SERD_L), EC 4.3.1.19
   L-Serine -> Ammonium + Pyruvate  (cytosol)
   Genes: WP_010295385.1 or (WP_010294302.1 and WP_010294303.1)

10. Sarcosine oxidase (SARCOX), EC 1.5.3.1
   H2O + O2 + Sarcosine -> Formaldehyde + Glycine + Hydrogen peroxide  (cytosol)
   Genes: WP_010297236.1

11. D-serine deaminase (SERD_D), EC 4.3.1.18
   D-Serine -> Ammonium + Pyruvate  (cytosol)
   Genes: WP_010299003.1

12. L-threonine dehydrogenase (THRD), EC 1.1.1.103
   Nicotinamide adenine dinucleotide + L-Threonine -> L-2-Amino-3-oxobutanoate + H+ + Nicotinamide adenine dinucleotide - reduced  (cytosol)